AGORA2 Streptococcus agalactiae FSL S3 003: Exchange/demand reaction
Organism: Streptococcus agalactiae FSL S3 003
477 reactions and 124 genes.

- ATP + H2O -> ADP + H+ + phosphate in the cytosol. Demand for ATP, Cytosolic, no gene assigned. MetaNetX MNXR892.
- -> DNA replication in the cytosol. DNA replication, encoded by SAG0048_RS117815 and (SAG0048_RS112695 or WP_000221690.1) and SAG0048_RS112570 and SAG0048_RS113765 and (SAG0048_RS113360 or SAG0048_RS114665) and SAG0048_RS116700 and (SAG0048_RS113200 or SAG0048_RS113205 or SAG0048_RS112160) and (SAG0048_RS112690 or QOR44_RS07790 [WP_000351869.1]) and SAG0048_RS116770 and unknown gene and SAG0048_RS118310 and SAG0048_RS119270 and SAG0048_RS113665 and (dnaA [WP_000138202.1] or SAG0048_RS117820) and SAG0048_RS113960 and (WP_000734875.1 or SAG0048_RS115730 or WP_000196869.1) and (SAG0048_RS112800 or QOR44_RS03030 [WP_001106189.1] or gyrB [WP_000134196.1]) and SAG0048_RS116775 and SAG0048_RS116480 and (SAG0048_RS120055 or WP_000246611.1) and unknown gene and SAG0048_RS114260 and (WP_001152975.1 or SAG0048_RS113265).
- -> Protein biosynthesis in the cytosol. Protein biosynthesis, encoded by SAG0048_RS117660 and SAG0048_RS112165 and SAG0048_RS120985 and SAG0048_RS116135 and SAG0048_RS117700 and SAG0048_RS120620 and SAG0048_RS117625 and SAG0048_RS117725 and SAG0048_RS112350 and (SAG0048_RS117670 or SAG0048_RS111960) and SAG0048_RS115385 and SAG0048_RS117620 and SAG0048_RS117665 and SAG0048_RS118010 and SAG0048_RS117645 and SAG0048_RS116385 and SAG0048_RS115130 and SAG0048_RS113315 and SAG0048_RS118120 and SAG0048_RS120990 and SAG0048_RS117655 and SAG0048_RS113560 and SAG0048_RS117735 and SAG0048_RS116195 and SAG0048_RS113855 and SAG0048_RS119480 and SAG0048_RS111885 and SAG0048_RS117615 and SAG0048_RS120745 and SAG0048_RS111880 and SAG0048_RS118140 and SAG0048_RS117635 and SAG0048_RS117690 and SAG0048_RS118115 and SAG0048_RS115740 and SAG0048_RS115125 and SAG0048_RS115510 and unknown gene and SAG0048_RS117760 and SAG0048_RS119025 and SAG0048_RS116965 and SAG0048_RS119055 and SAG0048_RS115505 and SAG0048_RS112355 and SAG0048_RS117610 and SAG0048_RS112155 and (SAG0048_RS01000000121420 or SAG0048_RS118105) and SAG0048_RS115445 and SAG0048_RS117650 and SAG0048_RS114135 and SAG0048_RS119490 and SAG0048_RS118375 and unknown gene and SAG0048_RS117875 and SAG0048_RS118110 and SAG0048_RS114325 and SAG0048_RS117680 and SAG0048_RS117695 and SAG0048_RS117605 and SAG0048_RS118725 and SAG0048_RS113570 and SAG0048_RS117720 and SAG0048_RS117675 and SAG0048_RS112345 and SAG0048_RS117685 and SAG0048_RS115435 and SAG0048_RS117630 and SAG0048_RS118025 and SAG0048_RS111770 and SAG0048_RS111580 and SAG0048_RS117600 and SAG0048_RS118800 and SAG0048_RS120960 and SAG0048_RS117640 and SAG0048_RS120935 and (fmt [WP_000163893.1] or SAG0048_RS119265) and SAG0048_RS118980.
- -> RNA transcription in the cytosol. RNA transcription, encoded by SAG0048_RS120505 and (SAG0048_RS115725 or rpoD [WP_000818341.1]) and SAG0048_RS117730 and (SAG0048_RS120360 or WP_000754611.1) and SAG0048_RS120755 and SAG0048_RS120760 and SAG0048_RS114285 and SAG0048_RS115295 and SAG0048_RS114280 and SAG0048_RS115360 and SAG0048_RS114265 and unknown genes.
Boundary reactions, cytosol, leaves the system: 5-deoxyribose; 5-Methylthio-D-ribose; Hydroquinone; Sodium; Biotin; 5-Deoxyadenosine; teichuronic acid (GlcA + GalNac, 45 repeating unit).
Boundary reactions, cytosol, both ways: 4,5-dihydroxy-2,3-pentanedione; Produced biomass; Peptidoglycan polymer (n-1 subunits); Sulfur.
Boundary reactions, extracellular space, both ways: 1-hydroxy S-ibuprofen; 1-hydroxy S-ibuprofen-glucuronide; 1-OH-midazolam-glucuronide; 1-OH-midazolam; meso-2,6-Diaminoheptanedioate; 2-hydroxy-atorvastatin-acid / ortho-hydroxy-atorvastatin acid; 2-hydroxy-atorvastatin-acyl-glucuronide; 2-hydroxy-atorvastatin-lactone / ortho-hydroxy-atorvastatin lactone; 2-hydroxy-atorvastatin-lactone-glucuronide; 2-hydroxy-S-ibuprofen; 2-hydroxy S-ibuprofen-glucuronide; 2-Hydroxycarbamazepine; 2-Hydroxy Carbamazepine Glucuronide; 2-Hydroxymetronidazole; 2-Hydroxymetronidazole Glucuronide; 3-hydroxy S-ibuprofen; 3-hydroxy S-ibuprofen-glucuronide; 3-methoxy-acetaminophen; 3-Hydroxycarbamazepine; 3-Hydroxy Carbamazepine Glucuronide; 3-Hydroxydesloratadine; 3-Hydroxydesloratadine Glucuronide; 3-Hydroxy N-Desethylamiodarone (3-Hydroxy_MDEA) (M8); 3-Hydroxy N-Desethylamiodarone Glucuronide (3-Hydroxy_MDEA_Glc) (M15); 3-Hydroxymorphinan; 3-Hydroxymorphinan O-Glucuronide; 4-Amino-5-hydroxymethyl-2-methylpyrimidine; 4-Dehydroxytempol; 4-Dehydroxytempol 1-O-Glucuronide; 4-OH-midazolam-glucuronide; 4-Hydroxydiclofenac; 4-Hydroxydiclofenac Glucuronide; 4-Hydroxybenzyl Ketoprofen; 4-Hydroxybenzyl Ketoprofen Glucuronide; 4-Hydroxy Levamisole (M1); 4-Hydroxy Levamisole Glucuronide; 4-Hydroxymethamphetamine; 4-Hydroxymethamphetamine Glucuronide; 4-Hydroxypropanolol; 4-Hydroxypropranolol Glucuronide; 4-Hydroxytriazolam; 4-Hydroxy Triazolam Glucuronide; 4-Hydroxyvoriconazole; 4-Hydroxyvoriconazole Glucuronide; 4-OH-midazolam; 5-Hydroxy-Sulfapyridine; 5-Hydroxy-Sulfapyridine-O-Glucuronide; 5-hydroxy-fluvastatin; 5-hydroxy-fluvastatin-glucuronide; 6-beta-OH-gliclazide; 6-beta-OH-gliclazide-glucuronide; 6-hydroxy-fluvastatin; 6-hydroxy-fluvastatin-glucuronide; 7-Aminoclonazepam; 7-beta-OH-gliclazide; 7-beta-OH-gliclazide-glucuronide; 7-hydroxy-Efavirenz; 7-hydroxy-Efavirenz Glucuronide; 8,14-Dihydroxyefavirenz; 8,14-Dihydroxyefavirenz Glucuronide; 8-hydroxy-Efavirenz; 8-hydroxy-Efavirenz Glucuronide; chenodeoxycholate; N-Hydroxylated Phenacetin; N-Hydroxylated Phenacetin Glucuronide; R-6-Hydroxywarfarin; R-6-Hydroxywarfarin Glucuronate; R-7-Hydroxywarfarin; R-7-Hydroxy Warfarin Glucuronate; R-8-Hydroxywarfarin; R-8-Hydroxywarfarin Glucuronate; S-4-Hydroxywarfarin; S-4-Hydroxywarfarin Glucuronate; S-6-Hydroxywarfarin; S-6-Hydroxywarfarin Glucuronate; Acetate; Acetyl 4-Aminobenzoylglycine; Acetyl 4-Aminobenzoylglycine Glucuronide; Acetaldehyde; N-acetyl-D-glucosamine; acetaminophen/ paracetamol; Acetaminophen Glucuronide; Acetaminophen glucuronide; N-acetylneuraminate; (R)-Acetoin; Adenine; Adenosylcobalamin; L-alanine; L-alanyl-L-aspartate; L-alanyl-L-glutamine; L-alanyl-L-glutamate; L-alanylglycine; L-alanyl-L-histidine; L-alanyl-L-leucine; L-alanyl-L-threonine; 4-Hydroxyalprazolam; 4-Hydroxyalprazolam Glucuronide; Alpha-Hydroxyalprazolam; Alpha-Hydroxyalprazolam Glucuronide; Desmethylalfentanil (AM14); Desmethylalfentanil Glucuronide (AM14 Glucuronide); AM1c (cyclosporine); AM1c-glucuronide (cyclosporine); N-(4-Hydroxyphenyl)Propanamide (AM5); N-(4-Hydroxyphenyl)Propanamide Glucuronide (AM5 Glucuronide); Desmethylnoralfentanil (AM6); Desmethylnoralfentanil Glucuronide (AM6 Glucuronide); Amiodarone; Carboxylamiodarone (M12); Carboxylamiodarone Glucuronide (M19); Amiodarone Glucuronide (M16); 4-Aminobenzoylglycine; 4-Aminobenzoylglycine Glucuronide; Oxidation Product Of M3 M6; Amantadine M6 Glucuronide; 7-Amino Nitrozepam; L-arabinose; Arbutin; L-arginine; Arsenobetaine; L-asparagine; L-aspartate; atorvastatin-acid; atorvastatin-acyl-glucuronide / G2; atorvastatin-ether-glucuronide -G1; atorvastatin-lactone; atorvastatin-lactone-ether-glucuronide / G3; (Bis-(P-Hydroxyphenyl)-Pyridyl-2-Methane; Bis-(P-Hydroxy-Phenyl)-Pyridyl-2-Methane Glucuronide; BILR 355; BILR M10; BILR M12; BILR M14; BILR M15; BILR M16; BILR M7; Bosentan; Bosentan Glucuronide; Biotin; benzoate; Benzoic Acid Glucuronide; calcium(2+); S-carboxy ibuprofen; S-carboxy ibuprofen glucuronide; Carbamazepine; Carbamazepine Glucuronide; Cadmium; CD6168; CD6168 Glucuronide; cellobiose.
Boundary reactions, extracellular space, both ways: L-cysteinylglycine; Chloramphenicol; Chloramphenicol 3-Glucuronide; Choline; Cholate; Choline sulfate; Citrate; Chloride; Celecoxib; Carboxycelecoxib; Carboxycelecoxib Glucuronide; Celecoxib Glucuronide; Clopidogrel Carboxylic Acid; Clopidogrel Acyl-Beta-D-Glucuronide; Carbon dioxide; Co2+; L-Carnitine; cerivastatin-M1; cerivastatin-M23; crotonobetaine; Cu2+; cerivastatin-M1-glucuronide; cerivastatin-M23-glucuronide; L-cysteine; Clonazepam; Deaminated Amiodarone (M5); Deaminated Amiodarone Glucuronide (M14); Diclofenac; Diclofenac Acyl Glucuronide; deoxycholic acid; Di-N-Desethylamiodarone (DDEA); Di-N-Desethylamiodarone Glucuronide Conjugate (DDEA_Glc); Desmethylastemizole; Desmethylastemozole Glucuronide; Gemcitabine; 2,2-Difluorodeoxyuridine; glycochenodeoxycholate; 1,4-Dihydroxy-2-naphthoate; Diacetyl; Digoxin; Digoxin 16-Glucuronide; Deleobuvir; Deleobuvir Glucuronide; 5-O-Desmethyl Donepezil; 6-O-Desmethyldonepezil; Donepezil Metabolite M11; Donepezil Metabolite M12; Donepezil Metabolite M13; Donepezil Metabolite M14; Donepezil Metabolite M9; Etravarine Dihydroxylated (M4, M5, M6); Etravarine Dihydroxylated Glucuronide; Dihydroxyvoriconazole; Dihydroxyvoriconazole Glucuronide; 2-deoxy-D-ribose; Dextrorphan; Dextrorphan O-Glucuronide; Efavirenz; Efavirenz Glucuronide; Eltrombopag; Eltrombopag Glucuronide (M2); Eltrombopag M3 (Glucuronide Conjugate); Eltrombopag M4 (Glucuronide Conjugate); Estradiol c; Estriol c; Estrone cytosol; Ethanol; Ezetimibe; Ezetimibe Glucuronide; Fe2+; Fe3+; Ferrichrome; Formate; D-Fructose; fluvastatin; fluvstatin-glucuronide; des-isopropyl-dihydro-fluvastatin-tetranor; des-isopropyl-dihydro-fluvastatin-tetranor-glucuronide; D-Galactose; galactitol; D-Glucosamine; gamma-butyrobetaine; glycocholate; glucuronide-conjugate of 3-methoxy-acetaminophen; D-glucose; D-glucuronate; L-glutamine; Galantamine; Galantamine Glucuronide; L-glutamate; Glycine; Glycyl-L-asparagine; Glycyl-L-aspartate; glycine betaine; Glycerol; Glycerol 3-phosphate; Gly-Cys; Glycyl-L-glutamine; Glycyl-L-glutamate; Glycylleucine; Glycyl-L-methionine; Glycylphenylalanine; Glycylproline; Glycyl-L-tyrosine; Gemfibrozil; Gemfibrozil 1-O-Beta-Glucuronide; Gemfibrozil M1 (4-Ring Hydroxylated Metabolite); Gemfibrozil M2 (Benzyl Alcohol Metabolite); Gemfibrozil M3 (Benzoic Acid Metabolite); M3 Glucuronide; M2 Glucuronide; M1 Glucuronide; glucuronide-thiomethyl-acetaminophen conjugate; proton; Water; Hydrogen sulfide; Hg2+; L-histidine; Hesperetin; Hesperetin 3,7-Diglucuronide; Hesperetin 3-O-Glucuronide (Aglycone Of Hesperidin); Hesperetin 3-O-Sulfate; Hesperetin 3-O-Glucuronide 7-Sulfate; Hesperetin 7-O-Glucuronide (Aglycone Of Hesperidin); Hesperetin 7-O-Sulfate; Hesperetin 7-O-Glucuronide 3-Sulfate; ibuprofen-S; ibuprofen acyl glucuronide; L-isoleucine; Indomethacin; Indomethacin Glucuronide; Indinavir; Indanyl Glucuronide M1; Isosorbide 5-Mononitrate; Isosorbide 5-Mononitrate 2-Beta-D-Glucuronide; potassium; Ketoprofen (2-(3-Benzoylphenyl)Propionic Acid); Ketoprofen Glucuronide; D-lactate; L-lactate; L-leucine; Losartan-E3174/ losartan-M6; Losartan; Losartan-N1-glucuronide; Losartan-M4 (glucuronide derivative); Losartan-N2-glucuronide / Losartan-M7; L-lysine; Maltose; Maltohexaose; maltotriose.
Boundary reactions, extracellular space, both ways: D-Mannose; Midazolam; Midazolam Glucuronide; Midazolam-Glucuronide; D-Methionine; L-methionine; L-methionyl-L-alanine; L-methionine-R-sulfoxide; L-Methionine Sulfoxide; magnesium; Misonidazole; Misonidazole Glucuronide; Mn2+; D-Mannitol; Menaquinone 7; Menaquinone 8; Morphine; Morphine 3-Glucuronide; Morphine 6-Glucuronide; Metronidazole; Metronidazole Beta-D-Glucuronide; Sodium; Nicotinate; Nitrosochloramphenicol; Ammonium; Nisoldipine (M5); Nisoldipine (M5) Glucuronide; Norverapamil; Norverapamil Glucuronide; Nitrazepam, Benzalin, Neozepam; O2; O-Desmethylepigalantamine; O-Desmethylepigalantamine Glucuronide; O-Desmethylgalantamine; O-Desmethylgalantamine Glucuronide; Etravarine Monohydroxylated (M1, M2, M3); Etravarine Monohydroxylated Glucuronide (M7); P-Hydroxyphenobarbital; Phenobarbital O-Glucuronide; Ornithine; Lead; L-phenylalanine; Protoheme; p-hydroxyphenylpropionic acid; 3-(3-Hydroxyphenyl)Propionate Glucuronide; Phenacetin Glucuronide; hydrogenphosphate; (R)-Pantothenate; L-proline; Probenecid; Probenecid Acyl Beta-D-Glucuronide; Prontosil; Prontosil Glucuronide; Propranolol; Propranolol Glucuronide; Paroxetine Mi; Paroxetine Mii; Paroxetine Mii Glucuronide; Paroxetine Mi Glucuronide; Putrescine; pitavastatin; pitavastatin-glucuronide; pullulan (n=1200 repeat units, alpha-1,4 and alph-1,6 bounds); pravastatin; pravastatin glucuronide; Ubiquinone-8; R406; Lactam N-Glucuronide Of R406; R529; Glucuronide R529; Regorafenib; Repaglinide; Repaglinide Acyl-Beta-D-Glucuronide; D-ribose; Riboflavin; SKF 104557 (N-Despropyl Ropinirole); SKF 104557 Carbamyl Glucuronide; SKF 96990; SKF 96990 Glucuronide; Hydroxy Ropinirole; SKF 89124 Glucuronide; rosuvastatin; rosuvastatin-glucuronide; Salicin; Sb-611855 (Intermediate Of M3); Sb_Y (Intermediate Of M4); D-glucitol; SCH 488128; SCH 57871; SCH 57871 Glucuronide; L-serine; Nw 1689 (N-Dealkylated Safinamide); Nw 1689 Acyl Glucuronide; Sulfathiazole; Sulfathiazole Glucuronide; simvastatin-acyl-glucuronide; 2-Sulfamoylacetylphenol; 2-Sulfamoylacetylphenol Glucuronide; simvastatin dihydroxy acid form; SN-38; SN38 glucuronide; sulfate; Spermidine; Sulfinpyrazone; Sulfinpyrazone Glucuronide; Sulfinpyrazone Sulfone; Sulfinpyrazone Sulfone Glucuronide; Sitagliptin; Sitagliptin M3 (Ether Glucuronide Conjugate Of A Hydroxylated Derivative); Sitagliptin M4 (N-Carbomyl Glucuronide Conjugate); Succinate; Sucrose; N-(2-Methyl-3-Chlorophenyl)-Anthranilic Acid; Taurine; taurocholate; taurochenodeoxycholate; Taurodeoxycholic acid; Troglitazone; Troglitazone Glucuronide; Thiamin; L-threonine; thiomethyl-sulphoxide-conjugate-acetaminophen; Tolfenamic Acid; Tolfenamic Acid 1A; Tolfenamic Acid 1B; Tolfenamic Acid 1X; Tolfenamic Acid 2; Tolfenamic Acid 2A; Tolfenamic Acid 3; Tolfenamic Acid 4; N-(2-Hydroxymethyl-3-Chlorophenyl)-Anthranilic Acid; N-(2-Hydroxymethyl-3-Chloro-4-Hydroxyphenyl)-Anthranilic Acid; N-(2-Formyl-3-Chlorophenyl) Anthranilic Acid; N-(2-Methyl-3- Chloro-4-Hydroxyphenyl)-Anthranilic Acid; Tolfenamic Acid M4A; N-(2-Methyl-3-Chloro-5-Hydroxyphenyl)-Anthranilic Acid; Tolfenamic Acid M5A; Tolfenamic Acid M5B; N-(2-Carboxy-3-Chlorophenyl)-Anthranilic Acid; N-(2-Methyl-3-Chloro-4-Metoxyphenyl)-Anthranilic Acid; Telmisartan; Telmisartan Glucuronide; thiomethyl-conjugate-acetaminophen; Tolcapone; Tolcapone N-Acetyl Amino Metabolite; Tolcapone N-Acetyl Amino Glucuronide; Tolcapone Amine Derivative; Tolcapone Amine Glucuronide; Tolcapone 3-Beta-D-Glucuronide; Tempol 1-O-Glucuronide And 4-O-Glucoside.
Boundary reactions, extracellular space, both ways: Tempol 4-O-Glucoside; Tempol 4-O-Glucuronide; Tempol Hydroxylamine; Trehalose; L-tryptophan; thiomethyl-sulphoxide-acetaminophen-glucuronide; L-tyrosine; uracil; Urea; L-valine; Xanthine; Zinc.